akk_GCF_000020225.1 (Zhangjyfree/fast-mic-manuscript): preQ0 biosynthesis
Organism: an organism or community that the file does not name
5 reactions and 1 gene.

- H2O + GTP -> 2 H+ + Formate + 7,8-Dihydroneopterin 3'-triphosphate in the cytosol. GTP 7,8-8,9-dihydrolase (EC 3.5.4.16), encoded by NC_010655_1_95.
- H2O + Formamidopyrimidine nucleoside triphosphate <-> H+ + Formate + 2,5-Diaminopyrimidine nucleoside triphosphate in the cytosol. formamidopyrimidine nucleoside triphosphate amidohydrolase (EC 3.5.4.16), encoded by NC_010655_1_95.
- 2,5-Diaminopyrimidine nucleoside triphosphate <-> 2,5-Diamino-6-(5'-triphosphoryl-3',4'-trihydroxy-2'-oxopentyl)- amino-4-oxopyrimidine in the cytosol. 2,5-Diaminopyrimidine nucleoside triphosphate mutase (EC 3.5.4.16), encoded by NC_010655_1_95.
- 2,5-Diamino-6-(5'-triphosphoryl-3',4'-trihydroxy-2'-oxopentyl)- amino-4-oxopyrimidine -> H2O + 7,8-Dihydroneopterin 3'-triphosphate in the cytosol. 2-Amino-4-hydroxy-6-(erythro-1,2,3-trihydroxypropyl) dihydropteridine triphosphate hydrolase (EC 3.5.4.16), encoded by NC_010655_1_95.
- H2O + GTP -> H+ + Formamidopyrimidine nucleoside triphosphate in the cytosol. GTP 8,9-hydrolase (EC 3.5.4.16), encoded by NC_010655_1_95.